Oxidative phosphorylation in Homo sapiens
Subsystem of blankName (saracardoso/Metabolic_Models), a genome-scale metabolic model of Homo sapiens. It holds 10 reactions and 100 genes.

1. MAR03975, EC 3.6.1.1
   H2O + PPi → H+ + 2 Pi  (endoplasmic reticulum)
   Genes: LHPP or PPA2 or PRUNE1 or PPA1
   Evidence: PMID 10542310, 16300924 Closed in the default model.

2. MAR03977, EC 3.6.1.1
   H2O + PPi → H+ + 2 Pi  (cytosol)
   Genes: LHPP or PPA2 or PRUNE1 or PPA1
   Evidence: PMID 10542310, 16300924 Closed in the default model.

3. MAR03979, EC 3.6.1.1
   H2O + PPi → H+ + 2 Pi  (peroxisome)
   Genes: LHPP or PPA2 or PRUNE1 or PPA1
   Evidence: PMID 10542310, 16300924 Closed in the default model.

4. MAR06911, EC 1.5.5.1
   FADH2 + ubiquinone → FAD + ubiquinol  (mitochondria)
   Genes: ETFB or ETFA or SDHC or ETFDH Closed in the default model.

5. MAR06912, EC 3.6.1.1
   H2O + PPi → H+ + 2 Pi  (mitochondria)
   Genes: LHPP or PPA2 or PRUNE1 or PPA1
   Evidence: PMID 10542310, 16300924 Closed in the default model.

6. MAR06916, EC 3.6.1.3, 3.6.1.5, 3.6.3.1, 3.6.3.10, 3.6.3.14, 3.6.3.8, 3.6.3.9, 3.6.4.3, 3.6.4.4, 3.6.4.6, 3.6.4.12, 3.6.4.13
   ADP [mitochondria] + Pi [mitochondria] + 3 H+ [inner mitochondria] → ATP [mitochondria] + 2 H+ [mitochondria] + H2O [mitochondria]
   Genes: ATP5F1D and ATP5F1B and ATP5PB and ATP5F1E and ATP5MC2 and ATP5F1A and ATP5MC3 and ATP5PF and ATP5MJ and ATP5MC1 and ATP5F1C and ATP5MG and ATP5PD and ATP5ME and ATP5MK and MT-ATP6 and MT-ATP8 and ATP5MF and ATP5PO
   Evidence: PMID 2687158

7. MAR06921, EC 1.6.5.3
   5 H+ [mitochondria] + NADH [mitochondria] + ubiquinone [mitochondria] → NAD+ [mitochondria] + ubiquinol [mitochondria] + 4 H+ [inner mitochondria]
   Genes: NDUFAB1 and NDUFS1 and NDUFB4 and NDUFB2 and NDUFB7 and NDUFC1 and NDUFS8 and NDUFS7 and NDUFB3 and NDUFA8 and NDUFA1 and NDUFA5 and NDUFA10 and NDUFA2 and NDUFB5 and NDUFA9 and NDUFB10 and NDUFS6 and NDUFB11 and NDUFB9 and NDUFC2 and NDUFS2 and NDUFV3 and NDUFS4 and NDUFB6 and NDUFB8 and NDUFV1 and NDUFS5 and NDUFA3 and NDUFA11 and NDUFV2 and NDUFB1 and NDUFA12 and NDUFA6 and NDUFA13 and COXFA4 and MT-ND6 and MT-ND2 and MT-ND5 and MT-ND3 and MT-ND4 and MT-ND1 and MT-ND4L and NDUFS3
   Evidence: PMID 8443209

8. MAR06914, EC 1.9.3.1
   4 ferrocytochrome C [mitochondria] + 8 H+ [mitochondria] + O2 [mitochondria] → 4 ferricytochrome C [mitochondria] + 2 H2O [mitochondria] + 4 H+ [inner mitochondria]
   Genes: COX6A1 and COX7A2 and COX6B1 and COX7C and COX4I2 and COX4I1 and COX7B and COX5B and COX6A2 and COX6B2 and COX7A1 and COX6C and COX7B2 and COX8A and COX5A and COX8C and MT-CO2 and MT-CO1 and MT-CO3
   Evidence: PMID 3030416 Closed in the default model.

9. MAR06918, EC 1.10.2.2
   2 ferricytochrome C [mitochondria] + 2 H+ [mitochondria] + ubiquinol [mitochondria] → 2 ferrocytochrome C [mitochondria] + ubiquinone [mitochondria] + 4 H+ [inner mitochondria]
   Genes: UQCRC1 and UQCR11 and UQCRC2 and UQCRB and UQCRQ and UQCRFS1 and UQCRH and CYC1 and UQCR10 and MT-CYB
   Evidence: PMID 459885

10. CYOOm3i
   4 ferrocytochrome C [mitochondria] + 7.92 H+ [mitochondria] + O2 [mitochondria] → 4 ferricytochrome C [mitochondria] + 1.96 H2O [mitochondria] + 0.02 O2- [mitochondria] + 4 H+ [inner mitochondria]
   Genes: COX6A1 and COX7A2 and COX6B1 and COX7C and COX4I2 and COX4I1 and COX7B and COX5B and COX6A2 and COX6B2 and COX7A1 and COX6C and COX7B2 and COX8A and COX5A and COX8C and MT-CO2 and MT-CO1 and MT-CO3